Pyruvate metabolism - Bradyrhizobium sp. CCGE-LA001
KEGG pathway brc00620
Organism: Bradyrhizobium sp. CCGE-LA001 (Prokaryotes > Bacteria > Alphaproteobacteria > Bradyrhizobium)
Derived from the reference map by orthology, which does not show that the pathway is active here.
Only part of this genome's gene assignments is listed here.
Class: Metabolism > Carbohydrate metabolism

[Pyruvate oxidation, pyruvate => acetyl-CoA (module M00307, complete in this genome)]
1) Pyruvate + Thiamin diphosphate => 2-(alpha-Hydroxyethyl)thiamine diphosphate. Pyruvate + Thiamin diphosphate <=> 2-(alpha-Hydroxyethyl)thiamine diphosphate + CO2 (R00014, EC 1.2.4.1). Catalysed by pyruvate dehydrogenase E1 component subunit alpha: BCCGELA001_20315; pyruvate dehydrogenase E1 component subunit beta: BCCGELA001_20310; pyruvate dehydrogenase E1 component: BCCGELA001_12650.
2) 2-(alpha-Hydroxyethyl)thiamine diphosphate + Enzyme N6-(lipoyl)lysine <=> [Dihydrolipoyllysine-residue acetyltransferase] S-acetyldihydrolipoyllysine + Thiamin diphosphate (R03270, EC 1.2.4.1). Catalysed by pyruvate dehydrogenase E1 component subunit alpha: BCCGELA001_20315; pyruvate dehydrogenase E1 component subunit beta: BCCGELA001_20310; pyruvate dehydrogenase E1 component: BCCGELA001_12650.
3) [Dihydrolipoyllysine-residue acetyltransferase] S-acetyldihydrolipoyllysine <=> Acetyl-CoA + Enzyme N6-(dihydrolipoyl)lysine. Acetyl-CoA + Enzyme N6-(dihydrolipoyl)lysine <=> CoA + [Dihydrolipoyllysine-residue acetyltransferase] S-acetyldihydrolipoyllysine (R02569, EC 2.3.1.12). Catalysed by pyruvate dehydrogenase E2 component (dihydrolipoyllysine-residue acetyltransferase): BCCGELA001_20295.
  Alternative to steps 1-3: Pyruvate => Acetyl-CoA. Pyruvate + CoA + NAD+ <=> Acetyl-CoA + CO2 + NADH + H+ (R00209, EC 1.2.1.104). Catalysed by pyruvate dehydrogenase E1 component subunit alpha: BCCGELA001_20315; pyruvate dehydrogenase E1 component subunit beta: BCCGELA001_20310; pyruvate dehydrogenase E1 component: BCCGELA001_12650; dihydrolipoyl dehydrogenase: BCCGELA001_01970, BCCGELA001_20285; pyruvate dehydrogenase E2 component (dihydrolipoyllysine-residue acetyltransferase): BCCGELA001_20295. Alternatively: 2 Reduced ferredoxin + Acetyl-CoA + CO2 + 2 H+ <=> 2 Oxidized ferredoxin + Pyruvate + CoA (R01196, EC 1.2.7.11). Catalysed by 2-oxoglutarate/2-oxoacid ferredoxin oxidoreductase subunit alpha: BCCGELA001_09360; 2-oxoglutarate/2-oxoacid ferredoxin oxidoreductase subunit beta: BCCGELA001_09355.
4) Enzyme N6-(dihydrolipoyl)lysine <=> Enzyme N6-(lipoyl)lysine. Enzyme N6-(dihydrolipoyl)lysine + NAD+ <=> Enzyme N6-(lipoyl)lysine + NADH + H+ (R07618, EC 1.8.1.4). Catalysed by dihydrolipoyl dehydrogenase: BCCGELA001_01970, BCCGELA001_20285.

[Phosphate acetyltransferase-acetate kinase pathway, acetyl-CoA => acetate (module M00579, complete in this genome)]
1) Acetyl-CoA <=> Acetyl phosphate. Acetyl-CoA + Orthophosphate <=> CoA + Acetyl phosphate (R00230, EC 2.3.1.8). Catalysed by phosphate acetyltransferase: BCCGELA001_19285.
2) Acetyl phosphate <=> Acetate. ATP + Acetate <=> ADP + Acetyl phosphate (R00315, EC 2.7.2.1). Catalysed by acetate kinase: BCCGELA001_19280, BCCGELA001_27190.

[CAM (Crassulacean acid metabolism), dark (module M00168, complete in this genome)]
1) Phosphoenolpyruvate + CO2 => Oxaloacetate. Orthophosphate + Oxaloacetate <=> H2O + Phosphoenolpyruvate + CO2 (R00345, EC 4.1.1.31). Catalysed by phosphoenolpyruvate carboxylase: BCCGELA001_13250.
2) Oxaloacetate <=> (S)-Malate. (S)-Malate + NAD+ <=> Oxaloacetate + NADH + H+ (R00342, EC 1.1.1.37). Catalysed by malate dehydrogenase: BCCGELA001_01930.

[CAM (Crassulacean acid metabolism), light (module M00169, complete in this genome)]
1) (S)-Malate <=> Pyruvate + CO2. (S)-Malate + NADP+ <=> Pyruvate + CO2 + NADPH + H+ (R00216, EC 1.1.1.40). Catalysed by malate dehydrogenase (oxaloacetate-decarboxylating)(NADP+): BCCGELA001_10545, BCCGELA001_17290.
2) Pyruvate <=> Phosphoenolpyruvate. ATP + Pyruvate + Orthophosphate <=> AMP + Phosphoenolpyruvate + Diphosphate (R00206, EC 2.7.9.1). Catalysed by pyruvate, orthophosphate dikinase: BCCGELA001_27080.

[Further reactions]
  Phosphoenolpyruvate => Pyruvate. ATP + Pyruvate <=> ADP + Phosphoenolpyruvate (R00200, EC 2.7.1.40). Catalysed by pyruvate kinase: BCCGELA001_31950.
  Acetyl phosphate => Acetate. Acetyl phosphate + H2O <=> Acetate + Orthophosphate (R00317, EC 3.6.1.7). Catalysed by acylphosphatase: BCCGELA001_22105.
  Acetate <=> Acetyl-CoA. ATP + Acetate + CoA <=> ADP + Acetyl-CoA + Orthophosphate (R00229, EC 6.2.1.13). Catalysed by acetate---CoA ligase (ADP-forming): BCCGELA001_33855.
  Acetate <=> Acetyl adenylate. ATP + Acetate <=> Diphosphate + Acetyl adenylate (R00316, EC 6.2.1.1). Catalysed by acetyl-CoA synthetase: BCCGELA001_01235, BCCGELA001_07030, BCCGELA001_16470.
  Acetyl adenylate <=> Acetyl-CoA. Acetyl adenylate + CoA <=> AMP + Acetyl-CoA (R00236, EC 6.2.1.1). Catalysed by acetyl-CoA synthetase: BCCGELA001_01235, BCCGELA001_07030, BCCGELA001_16470.
  Acetyl-CoA => Acetoacetyl-CoA. 2 Acetyl-CoA <=> CoA + Acetoacetyl-CoA (R00238, EC 2.3.1.16, 2.3.1.9). Catalysed by acetyl-CoA C-acetyltransferase: BCCGELA001_02710, BCCGELA001_05115, BCCGELA001_06900, BCCGELA001_11835, BCCGELA001_11855, BCCGELA001_13150, BCCGELA001_16330, BCCGELA001_16425, BCCGELA001_22390, BCCGELA001_26510, BCCGELA001_27755, BCCGELA001_29525, BCCGELA001_29585, BCCGELA001_32880, BCCGELA001_33815.
  Acetyl-CoA => (R)-2-Hydroxybutane-1,2,4-tricarboxylate. Acetyl-CoA + H2O + 2-Oxoglutarate <=> (R)-2-Hydroxybutane-1,2,4-tricarboxylate + CoA (R00271, EC 2.3.3.14). Catalysed by homocitrate synthase NifV: BCCGELA001_31050.
  Acetyl-CoA => (S)-Malate. (S)-Malate + CoA <=> Acetyl-CoA + H2O + Glyoxylate (R00472, EC 2.3.3.9). Catalysed by malate synthase: BCCGELA001_32540.
  Oxaloacetate => Pyruvate. Oxaloacetate <=> Pyruvate + CO2 (R00217, EC 4.1.1.112). Catalysed by oxaloacetate decarboxylase: BCCGELA001_22110.
  Pyruvate => Acetate. Pyruvate + Ubiquinone + H2O <=> Acetate + Ubiquinol + CO2 (R03145, EC 1.2.5.1). Catalysed by pyruvate dehydrogenase (quinone): BCCGELA001_07260, BCCGELA001_11340.
  Acetyl-CoA => Malonyl-CoA. ATP + Acetyl-CoA + HCO3- <=> ADP + Orthophosphate + Malonyl-CoA (R00742, EC 6.4.1.2). Catalysed by acetyl-CoA carboxylase, biotin carboxylase subunit: BCCGELA001_17900; acetyl-CoA carboxylase carboxyl transferase subunit alpha: BCCGELA001_02880; acetyl-CoA carboxylase carboxyl transferase subunit beta: BCCGELA001_00405; acetyl-CoA/propionyl-CoA/long-chain acyl-CoA carboxylase, biotin carboxylase, biotin carboxyl carrier protein: BCCGELA001_28570.
  Acetyl-CoA <=> Acetate. Acetyl-CoA + Propanoate <=> Acetate + Propanoyl-CoA (R00928, EC 2.8.3.1). Catalysed by propionate CoA-transferase: BCCGELA001_29125.
  Acetyl-CoA => alpha-Isopropylmalate. alpha-Isopropylmalate + CoA <=> Acetyl-CoA + 3-Methyl-2-oxobutanoic acid + H2O (R01213, EC 2.3.3.13). Catalysed by 2-isopropylmalate synthase: BCCGELA001_10700, BCCGELA001_15745.
  (R)-Lactate => Pyruvate. (R)-Lactate + 2 Ferricytochrome c <=> Pyruvate + 2 Ferrocytochrome c + 2 H+ (R00197, EC 1.1.2.4). Catalysed by D-lactate dehydrogenase (cytochrome): BCCGELA001_10220, BCCGELA001_14835.
  Oxaloacetate <=> Phosphoenolpyruvate. ATP + Oxaloacetate <=> ADP + Phosphoenolpyruvate + CO2 (R00341, EC 4.1.1.49). Catalysed by phosphoenolpyruvate carboxykinase (ATP): BCCGELA001_03620.
  Phosphoenolpyruvate => Pyruvate. Nucleoside triphosphate + Pyruvate <=> NDP + Phosphoenolpyruvate (R02320, EC 2.7.1.40). Catalysed by pyruvate kinase: BCCGELA001_31950.
  (S)-Malate <=> Fumarate. (S)-Malate <=> Fumarate + H2O (R01082, EC 4.2.1.2). Catalysed by fumarate hydratase, class I: BCCGELA001_24695; fumarate hydratase, class II: fumC (BCCGELA001_08480), BCCGELA001_10345.
  (S)-Malate <=> Oxaloacetate. (S)-Malate + FAD <=> Oxaloacetate + FADH2 (R01257, EC 1.1.5.4). Catalysed by malate dehydrogenase (quinone): BCCGELA001_08490.
  (S)-Lactate => Pyruvate. (S)-Lactate + 2 Ferricytochrome c <=> Pyruvate + 2 Ferrocytochrome c + 2 H+ (R00196, EC 1.1.2.3). Catalysed by L-lactate dehydrogenase (cytochrome): lldD (BCCGELA001_06850).
  Acetaldehyde <=> Acetate. Acetaldehyde + NAD+ + H2O <=> Acetate + NADH + H+ (R00710, EC 1.2.1.3). Catalysed by aldehyde dehydrogenase (NAD+): BCCGELA001_05890, BCCGELA001_12655, BCCGELA001_15665.
  Acetaldehyde <=> Acetate. Acetaldehyde + NADP+ + H2O <=> Acetate + NADPH + H+ (R00711, EC 1.2.1.-). Catalysed by aldehyde dehydrogenase: BCCGELA001_20320.
  Ethanol <=> Acetaldehyde. Ethanol + NAD+ <=> Acetaldehyde + NADH + H+ (R00754, EC 1.1.1.1). Catalysed by S-(hydroxymethyl)glutathione dehydrogenase / alcohol dehydrogenase: BCCGELA001_26710, BCCGELA001_33315; alcohol dehydrogenase, propanol-preferring: BCCGELA001_12445, BCCGELA001_17075.
  (R)-S-Lactoylglutathione => (R)-Lactate. (R)-S-Lactoylglutathione + H2O <=> Glutathione + (R)-Lactate (R01736, EC 3.1.2.6). Catalysed by hydroxyacylglutathione hydrolase: BCCGELA001_02730, BCCGELA001_35165.
  (R)-Lactaldehyde <=> Methylglyoxal. (R)-Lactaldehyde + NAD+ <=> Methylglyoxal + NADH + H+ (R02527, EC 1.1.1.79). Catalysed by glyoxylate/hydroxypyruvate reductase: BCCGELA001_32120.
  (R)-S-Lactoylglutathione <=> Methylglyoxal. (R)-S-Lactoylglutathione <=> Glutathione + Methylglyoxal (R02530, EC 4.4.1.5). Catalysed by lactoylglutathione lyase: BCCGELA001_06405, BCCGELA001_18485, BCCGELA001_22350.
  Ethanol <=> Acetaldehyde. Ethanol + 2 Ferricytochrome c <=> 2 Ferrocytochrome c + Acetaldehyde + 2 H+ (R05198, EC 1.1.2.8). Catalysed by alcohol dehydrogenase (cytochrome c): BCCGELA001_26665, BCCGELA001_26735, BCCGELA001_29165.

[Modules complete in this genome]
  Phosphate acetyltransferase-acetate kinase pathway, acetyl-CoA => acetate (M00579)
  CAM (Crassulacean acid metabolism), dark (M00168)
  Pyruvate oxidation, pyruvate => acetyl-CoA (M00307)
  CAM (Crassulacean acid metabolism), light (M00169)
